Path2Models BMID000000141935: Caprolactam degradation
Organism: Flavobacteriaceae bacterium (strain 3519-10)
1 reaction and 3 genes.
The model assigns no subsystems; reactions are grouped by the KEGG pathway of their KEGG reaction, so a group may be only a fragment of its pathway. Arrows are two-way because the pipeline did not curate directions.

1. (S)-3-hydroxyacyl-CoA:NAD+ oxidoreductase, EC 1.1.1.157, 1.1.1.35
   H(+) + NADH(2-) + 3-oxoadipyl-CoA(5-) <-> 3-hydroxyadipyl-CoA + NAD(+)  (intracellular)
   Genes: FIC_00925 or FIC_02220 or MetaCyc_GHFZ_946_MONOMER

Genes: FIC_00925, FIC_02220, MetaCyc_GHFZ_946_MONOMER